H. lacustris strain haep (asaldivar93/haematococcus_lacustris): G Biomass (part 2 of 2)
Organism: an organism or community that the file does not name
3 reactions.

- 7.97456e-08 alpha-Carotene [chloroplast] + 0.12616 L-Alanine [cytoplasm] + 1.59491e-08 Antheraxanthin [thylakoid] + 0.0477002 L-Arabinose [cytoplasm] + 0.00083908 L-Arginine [cytoplasm] + 0.0924716 L-Asparagine [cytoplasm] + 0.0924716 L-Aspartate [cytoplasm] + 0.001185 2'-O-all-cis-5,9,12,15-octadecatetraenoyl-sulfoquinovosyldiacylglycerol (2'-18:4(5,9,12,15)/18:1(11Z)/16:0) [cytoplasm] + 0.00974149 2'-O-all-cis-5,9,12,15-octadecatetraenoyl-sulfoquinovosyldiacylglycerol (2'-18:4(5,9,12,15)/18:1(9Z)/16:0) [cytoplasm] + 0.00974149 2'-O-all-cis-5,9,12,15-octadecatetraenoyl-sulfoquinovosyldiacylglycerol (2'-18:4(5,9,12,15)/18:2(9Z,12Z)/16:0) [cytoplasm] + 0.00974149 2'-O-all-cis-5,9,12,15-octadecatetraenoyl-sulfoquinovosyldiacylglycerol (2'-18:4(5,9,12,15)/18:3(9Z,12Z,15Z)/16:0) [cytoplasm] + 0.00974149 2'-O-all-cis-5,9,12-octadecatrienoyl-sulfoquinovosyldiacylglycerol (2'-18:3(5,9,12)/18:1(11Z)/16:0) [cytoplasm] + 0.00763651 2'-O-all-cis-5,9,12-octadecatrienoyl-sulfoquinovosyldiacylglycerol (2'-18:3(5,9,12)/18:1(9Z)/16:0) [cytoplasm] + 0.00672365 2'-O-all-cis-5,9,12-octadecatrienoyl-sulfoquinovosyldiacylglycerol (2'-18:3(5,9,12)/18:2(9Z,12Z)/16:0) [cytoplasm] + 0.00642154 2'-O-all-cis-5,9,12-octadecatrienoyl-sulfoquinovosyldiacylglycerol (2'-18:3(5,9,12)/18:3(9Z,12Z,15Z)/16:0) [cytoplasm] + 38.78 ATP [cytoplasm] + 2.23288e-07 beta-Carotene [thylakoid] + 0.0201673 Chlorophyll a [thylakoid] + 0.00882501 Chlorophyll b [thylakoid] + 0.104206 CTP [cytoplasm] + 0.005 L-Cysteine [cytoplasm] + 0.00217969 dATP [cytoplasm] + 0.00387501 dCTP [cytoplasm] + 0.00532454 Digalactosyldiacylglycerol (1-(9Z)-octadecenoyl,2-hexadecanoyl, 18:1(9Z)/16:0) [chloroplast] + 0.00331352 Digalactosyldiacylglycerol (1-(9Z)-octadecenoyl,2-(7Z)-hexadecenoyl, 18:1(9Z)/16:1(7Z)) [chloroplast] + 0.00331352 Digalactosyldiacylglycerol (1-(9Z)-octadecenoyl,2-(9Z)-hexadecenoyl, 18:1(9Z)/16:1(9Z)) [chloroplast] + 0.00542181 Digalactosyldiacylglycerol (1-(9Z)-octadecenoyl,2-(7Z,10Z)-hexadecadienoyl, 18:1(9Z)/16:2(7Z,10Z)) [chloroplast] + 0.00302144 Digalactosyldiacylglycerol (1-(9Z)-octadecenoyl,2-(4Z,7Z,10Z)-hexadecatrienoyl, 18:1(9Z)/16:3(4Z,7Z,10Z)) [chloroplast] + 0.00302144 Digalactosyldiacylglycerol (1-(9Z)-octadecenoyl,2-(7Z,10Z,13Z)-hexadecatrienoyl, 18:1(9Z)/16:3(7Z,10Z,13Z)) [chloroplast] + 0.00508633 Digalactosyldiacylglycerol (1-(9Z,12Z)-octadecadienoyl,2-hexadecanoyl, 18:2(9Z,12Z)/16:0) [chloroplast] + 0.00307531 Digalactosyldiacylglycerol (1-(9Z,12Z)-octadecadienoyl,2-(7Z)-hexadecenoyl, 18:2(9Z,12Z)/16:1(7Z)) [chloroplast] + 0.00307531 Digalactosyldiacylglycerol (1-(9Z,12Z)-octadecadienoyl,2-(9Z)-hexadecenoyl, 18:2(9Z,12Z)/16:1(9Z)) [chloroplast] + 0.0051836 Digalactosyldiacylglycerol (1-(9Z,12Z)-octadecadienoyl,2-(7Z,10Z)-hexadecadienoyl, 18:2(9Z,12Z)/16:2(7Z,10Z)) [chloroplast] + 0.00278323 Digalactosyldiacylglycerol (1-(9Z,12Z)-octadecadienoyl,2-(4Z,7Z,10Z)-hexadecatrienoyl, 18:2(9Z,12Z)/16:3(4Z,7Z,10Z)) [chloroplast] + 0.00278323 Digalactosyldiacylglycerol (1-(9Z,12Z)-octadecadienoyl,2-(7Z,10Z,13Z)-hexadecatrienoyl, 18:2(9Z,12Z)/16:3(7Z,10Z,13Z)) [chloroplast] + 0.00379423 Digalactosyldiacylglycerol (1-(9Z,12Z,15Z)-octadecatrienoyl,2-hexadecanoyl, 18:3(9Z,12Z,15Z)/16:0) [chloroplast] + 0.00698672 Digalactosyldiacylglycerol (1-(9Z,12Z,15Z)-octadecatrienoyl,2-(7Z,10Z)-hexadecadienoyl, 18:3(9Z,12Z,15Z)/16:2(7Z,10Z)) [chloroplast] + 0.00458635 Digalactosyldiacylglycerol (1-(9Z,12Z,15Z)-octadecatrienoyl,2-(4Z,7Z,10Z)-hexadecatrienoyl, 18:3(9Z,12Z,15Z)/16:3(4Z,7Z,10Z)) [chloroplast] + 0.00458635 Digalactosyldiacylglycerol (1-(9Z,12Z,15Z)-octadecatrienoyl,2-(7Z,10Z,13Z)-hexadecatrienoyl, 18:3(9Z,12Z,15Z)/16:3(7Z,10Z,13Z)) [chloroplast] + 0.00387501 dGTP [cytoplasm] + 0.000201233 diacylglyceryl-N,N,N-trimethylhomoserine (18:1(9Z)/18:2(9Z,12Z)) [cytoplasm] + 0.000403535 diacylglyceryl-N,N,N-trimethylhomoserine (18:1(9Z)/18:3(5Z,9Z,12Z)) [cytoplasm] + 0.000269737 diacylglyceryl-N,N,N-trimethylhomoserine (18:1(9Z)/18:4(5Z,9Z,12Z,15Z)) [cytoplasm] + 7.45306e-05 diacylglyceryl-N,N,N-trimethylhomoserine (18:2(9Z,12Z)/18:1(11Z)) [cytoplasm] + 7.45306e-05 diacylglyceryl-N,N,N-trimethylhomoserine (18:2(9Z,12Z)/18:1(9Z)) [cytoplasm] + 0.00040353 diacylglyceryl-N,N,N-trimethylhomoserine (18:2(9Z,12Z)/18:2(9Z,12Z)) [cytoplasm] + 0.00161842 diacylglyceryl-N,N,N-trimethylhomoserine (18:2(9Z,12Z)/18:3(5Z,9Z,12Z)) [cytoplasm] + 7.5126e-05 diacylglyceryl-N,N,N-trimethylhomoserine (18:2(9Z,12Z)/18:4(5Z,9Z,12Z,15Z)) [cytoplasm] + 0.000336279 diacylglyceryl-N,N,N-trimethylhomoserine (18:3(9Z,12Z,15Z)/18:1(11Z)) [cytoplasm] + 0.000336279 diacylglyceryl-N,N,N-trimethylhomoserine (18:3(9Z,12Z,15Z)/18:1(9Z)) [cytoplasm] + 0.00108183 diacylglyceryl-N,N,N-trimethylhomoserine (18:3(9Z,12Z,15Z)/18:3(5Z,9Z,12Z)) [cytoplasm] + 0.000406767 diacylglyceryl-N,N,N-trimethylhomoserine (18:3(9Z,12Z,15Z)/18:4(5Z,9Z,12Z,15Z)) [cytoplasm] + 0.00217969 dTTP [cytoplasm] + 0.14828 D-Galactose [cytoplasm] + 1.60153 alpha-D-glucose [cytoplasm] + 0.05 L-Glutamine [cytoplasm] + 0.118138 L-Glutamate [cytoplasm] + 0.109042 Glycine [cytoplasm] + 0.104206 GTP [cytoplasm] + 29.89 H2O [cytoplasm] + 0.0186723 L-Histidine [cytoplasm] + 0.0404427 L-Isoleucine [cytoplasm] + 0.0992054 L-Leucine [cytoplasm] + 1.03669e-07 Loroxanthin [thylakoid] + 1.99364e-07 Lutein [thylakoid] + 0.0588631 L-Lysine [cytoplasm] + 0.0313223 D-Mannose [cytoplasm] + 0.0243441 L-Methionine [cytoplasm] + 0.00282844 Monogalactosyldiacylglycerol (1-(9Z)-octadecenoyl,2-hexadecanoyl, 18:1(9Z)/16:0) [chloroplast] + 0.00227148 Monogalactosyldiacylglycerol (1-(9Z)-octadecenoyl,2-(7Z)-hexadecenoyl, 18:1(9Z)/16:1(7Z)) [chloroplast] + 0.00227148 Monogalactosyldiacylglycerol (1-(9Z)-octadecenoyl,2-(9Z)-hexadecenoyl, 18:1(9Z)/16:1(9Z)) [chloroplast] + 0.00406787 Monogalactosyldiacylglycerol (1-(9Z)-octadecenoyl,2-(7Z,10Z)-hexadecadienoyl, 18:1(9Z)/16:2(7Z,10Z)) [chloroplast] + 0.00406787 Monogalactosyldiacylglycerol (1-(9Z)-octadecenoyl,2-(7Z,10Z,13Z)-hexadecatrienoyl, 18:1(9Z)/16:3(7Z,10Z,13Z)) [chloroplast] + 0.00434221 Monogalactosyldiacylglycerol (1-(9Z,12Z)-octadecadienoyl,2-hexadecanoyl, 18:2(9Z,12Z)/16:0) [chloroplast] + 0.00378525 Monogalactosyldiacylglycerol (1-(9Z,12Z)-octadecadienoyl,2-(7Z)-hexadecenoyl, 18:2(9Z,12Z)/16:1(7Z)) [chloroplast] + 0.00378525 Monogalactosyldiacylglycerol (1-(9Z,12Z)-octadecadienoyl,2-(9Z)-hexadecenoyl, 18:2(9Z,12Z)/16:1(9Z)) [chloroplast] + 0.0130651 Monogalactosyldiacylglycerol (1-(9Z,12Z)-octadecadienoyl,2-(7Z,10Z)-hexadecadienoyl, 18:2(9Z,12Z)/16:2(7Z,10Z)) [chloroplast] + 0.00558164 Monogalactosyldiacylglycerol (1-(9Z,12Z)-octadecadienoyl,2-(4Z,7Z,10Z)-hexadecatrienoyl, 18:2(9Z,12Z)/16:3(4Z,7Z,10Z)) [chloroplast] + 0.00558164 Monogalactosyldiacylglycerol (1-(9Z,12Z)-octadecadienoyl,2-(7Z,10Z,13Z)-hexadecatrienoyl, 18:2(9Z,12Z)/16:3(7Z,10Z,13Z)) [chloroplast] + 0.00324254 Monogalactosyldiacylglycerol (1-(9Z,12Z)-octadecadienoyl,2-(4Z,7Z,10Z,13Z)-hexadecatetraenoyl, 18:2(9Z,12Z)/16:4(4Z,7Z,10Z,13Z)) [chloroplast] + 0.00412961 Monogalactosyldiacylglycerol (1-(9Z,12Z,15Z)-octadecatrienoyl,2-hexadecanoyl, 18:3(9Z,12Z,15Z)/16:0) [chloroplast] + 0.0128525 Monogalactosyldiacylglycerol (1-(9Z,12Z,15Z)-octadecatrienoyl,2-(7Z,10Z)-hexadecadienoyl, 18:3(9Z,12Z,15Z)/16:2(7Z,10Z)) [chloroplast] + 0.00536904 Monogalactosyldiacylglycerol (1-(9Z,12Z,15Z)-octadecatrienoyl,2-(4Z,7Z,10Z)-hexadecatrienoyl, 18:3(9Z,12Z,15Z)/16:3(4Z,7Z,10Z)) [chloroplast] + 0.00536904 Monogalactosyldiacylglycerol (1-(9Z,12Z,15Z)-octadecatrienoyl,2-(7Z,10Z,13Z)-hexadecatrienoyl, 18:3(9Z,12Z,15Z)/16:3(7Z,10Z,13Z)) [chloroplast] + 0.0284491 Monogalactosyldiacylglycerol (1-(9Z,12Z,15Z)-octadecatrienoyl,2-(4Z,7Z,10Z,13Z)-hexadecatetraenoyl, 18:3(9Z,12Z,15Z)/16:4(4Z,7Z,10Z,13Z)) [chloroplast] + 8.77202e-08 Neoxanthin [thylakoid] + 0.00191944 1-Phosphatidyl-D-myo-inositol (1-(11Z)-octadecenoyl,2-hexadecanoyl, 18:1(11Z)/16:0) [cytoplasm] + 0.000258387 1-Phosphatidyl-D-myo-inositol (1-(9Z)-octadecenoyl,2-hexadecanoyl, 18:1(9Z)/16:0) [cytoplasm] + 0.0083457 phosphatidylethanolamine (18:0/18:3(5Z,9Z,12Z)) [cytoplasm] + 0.000653357 phosphatidylethanolamine (18:0/18:4(5Z,9Z,12Z,15Z)) [cytoplasm] + 0.00761648 phosphatidylethanolamine (18:1(11Z)/18:3(5Z,9Z,12Z)) [cytoplasm] + 0.000127175 phosphatidylethanolamine (18:1(11Z)/18:4(5Z,9Z,12Z,15Z)) [cytoplasm] + 0.00761648 phosphatidylethanolamine (18:1(9Z)/18:3(5Z,9Z,12Z)) [cytoplasm] + 3.85379e-06 phosphatidylethanolamine (18:1(9Z)/18:4(5Z,9Z,12Z,15Z)) [cytoplasm] + 0.0244184 phosphatidylethanolamine (18:2(9Z,12Z)/18:3(5Z,9Z,12Z)) [cytoplasm] + 0.0130769 Phosphatidylglycerol (1-(11Z)-octadecenoyl,2-hexadecanoyl, 18:1(11Z)/16:0) [chloroplast] + 0.00475924 Phosphatidylglycerol (1-(11Z)-octadecenoyl,2-(3E)-hexadecenoyl, 18:1(11Z)/16:1(3E)) [chloroplast] + 0.0130769 Phosphatidylglycerol (1-(9Z)-octadecenoyl,2-hexadecanoyl, 18:1(9Z)/16:0) [chloroplast] + 0.00475924 Phosphatidylglycerol (1-(9Z)-octadecenoyl,2-(3E)-hexadecenoyl, 18:1(9Z)/16:1(3E)) [chloroplast] + 0.0139328 Phosphatidylglycerol (1-(9Z,12Z)-octadecadienoyl,2-hexadecanoyl, 18:2(9Z,12Z)/16:0) [chloroplast] + 0.00561513 Phosphatidylglycerol (1-(9Z,12Z)-octadecadienoyl,2-(3E)-hexadecenoyl, 18:2(9Z,12Z)/16:1(3E)) [chloroplast] + 0.0122949 Phosphatidylglycerol (1-(9Z,12Z,15Z)-octadecatrienoyl,2-hexadecanoyl, 18:3(9Z,12Z,15Z)/16:0) [chloroplast] + 0.00397714 Phosphatidylglycerol (1-(9Z,12Z,15Z)-octadecatrienoyl,2-(3E)-hexadecenoyl, 18:3(9Z,12Z,15Z)/16:1(3E)) [chloroplast] + 0.043152 L-Phenylalanine [cytoplasm] + 0.0596801 L-Proline [cytoplasm] + 0.0673062 L-Serine [cytoplasm] + 0.00244536 Sulfoquinovosyldiacylglycerol (dihexadecanoyl, n-C16:0) [chloroplast] + 0.00583794 Sulfoquinovosyldiacylglycerol (1-(11Z)-octadecenoyl,2-hexadecanoyl, 18:1(11Z)/16:0) [chloroplast] + 0.00583794 Sulfoquinovosyldiacylglycerol (1-(9Z)-octadecenoyl,2-hexadecanoyl, 18:1(9Z)/16:0) [chloroplast] + 0.00492508 Sulfoquinovosyldiacylglycerol (1-(9Z,12Z)-octadecadienoyl,2-hexadecanoyl, 18:2(9Z,12Z)/16:0) [chloroplast] + 0.00462297 Sulfoquinovosyldiacylglycerol (1-(9Z,12Z,15Z)-octadecatrienoyl,2-hexadecanoyl, 18:3(9Z,12Z,15Z)/16:0) [chloroplast] + 0.103297 starch n=300 repeat units (80 repeat units amylose, 220 repeat units amylopectin, corresponds to maize starch) [chloroplast] + 0.00214061 Triacylglycerol (16:0/18:1(11Z)/16:0) [cytoplasm] + 0.0015328 Triacylglycerol (16:0/18:1(11Z)/18:0) [cytoplasm] + 0.00245778 Triacylglycerol (16:0/18:1(11Z)/18:1(11Z)) [cytoplasm] + 0.00245778 Triacylglycerol (16:0/18:1(11Z)/18:1(9Z)) [cytoplasm] + 0.00520187 Triacylglycerol (16:0/18:1(11Z)/18:3(5Z,9Z,12Z)) [cytoplasm] + 0.0012975 Triacylglycerol (16:0/18:1(11Z)/18:4(5Z,9Z,12Z,15Z)) [cytoplasm] + 0.00214061 Triacylglycerol (16:0/18:1(9Z)/16:0) [cytoplasm] + 0.0015328 Triacylglycerol (16:0/18:1(9Z)/18:0) [cytoplasm] + 0.00245778 Triacylglycerol (16:0/18:1(9Z)/18:1(11Z)) [cytoplasm] + 0.00245778 Triacylglycerol (16:0/18:1(9Z)/18:1(9Z)) [cytoplasm] + 0.00520187 Triacylglycerol (16:0/18:1(9Z)/18:3(5Z,9Z,12Z)) [cytoplasm] + 0.0012975 Triacylglycerol (16:0/18:1(9Z)/18:4(5Z,9Z,12Z,15Z)) [cytoplasm] + 0.0015328 Triacylglycerol (18:0/18:1(9Z)/16:0) [cytoplasm] + 0.000924984 Triacylglycerol (18:0/18:1(9Z)/18:0) [cytoplasm] + 0.00184997 Triacylglycerol (18:0/18:1(9Z)/18:1(11Z)) [cytoplasm] + 0.00184997 Triacylglycerol (18:0/18:1(9Z)/18:1(9Z)) [cytoplasm] + 0.00459406 Triacylglycerol (18:0/18:1(9Z)/18:3(5Z,9Z,12Z)) [cytoplasm] + 0.00125621 Triacylglycerol (18:0/18:1(9Z)/18:4(5Z,9Z,12Z,15Z)) [cytoplasm] + 0.00245778 Triacylglycerol (18:1(11Z)/18:1(11Z)/16:0) [cytoplasm] + 0.00184997 Triacylglycerol (18:1(11Z)/18:1(11Z)/18:0) [cytoplasm] + 0.00277495 Triacylglycerol (18:1(11Z)/18:1(11Z)/18:1(11Z)) [cytoplasm] + 0.00277495 Triacylglycerol (18:1(11Z)/18:1(11Z)/18:1(9Z)) [cytoplasm] + 0.00551905 Triacylglycerol (18:1(11Z)/18:1(11Z)/18:3(5Z,9Z,12Z)) [cytoplasm] + 0.0012591 Triacylglycerol (18:1(11Z)/18:1(11Z)/18:4(5Z,9Z,12Z,15Z)) [cytoplasm] + 0.00245778 Triacylglycerol (18:1(11Z)/18:1(9Z)/16:0) [cytoplasm] + 0.00184997 Triacylglycerol (18:1(11Z)/18:1(9Z)/18:0) [cytoplasm] + 0.00277495 Triacylglycerol (18:1(11Z)/18:1(9Z)/18:1(11Z)) [cytoplasm] + 0.00277495 Triacylglycerol (18:1(11Z)/18:1(9Z)/18:1(9Z)) [cytoplasm] + 0.00551905 Triacylglycerol (18:1(11Z)/18:1(9Z)/18:3(5Z,9Z,12Z)) [cytoplasm] + 0.0012591 Triacylglycerol (18:1(11Z)/18:1(9Z)/18:4(5Z,9Z,12Z,15Z)) [cytoplasm] + 0.00245778 Triacylglycerol (18:1(9Z)/18:1(11Z)/16:0) [cytoplasm] + 0.00184997 Triacylglycerol (18:1(9Z)/18:1(11Z)/18:0) [cytoplasm] + 0.00277495 Triacylglycerol (18:1(9Z)/18:1(11Z)/18:1(11Z)) [cytoplasm] + 0.00277495 Triacylglycerol (18:1(9Z)/18:1(11Z)/18:1(9Z)) [cytoplasm] + 0.00551905 Triacylglycerol (18:1(9Z)/18:1(11Z)/18:3(5Z,9Z,12Z)) [cytoplasm] + 0.0012591 Triacylglycerol (18:1(9Z)/18:1(11Z)/18:4(5Z,9Z,12Z,15Z)) [cytoplasm] + 0.00245778 Triacylglycerol (18:1(9Z)/18:1(9Z)/16:0) [cytoplasm] + 0.00184997 Triacylglycerol (18:1(9Z)/18:1(9Z)/18:0) [cytoplasm] + 0.00277495 Triacylglycerol (18:1(9Z)/18:1(9Z)/18:1(11Z)) [cytoplasm] + 0.00277495 Triacylglycerol (18:1(9Z)/18:1(9Z)/18:1(9Z)) [cytoplasm] + 0.00551905 Triacylglycerol (18:1(9Z)/18:1(9Z)/18:3(5Z,9Z,12Z)) [cytoplasm] + 0.0012591 Triacylglycerol (18:1(9Z)/18:1(9Z)/18:4(5Z,9Z,12Z,15Z)) [cytoplasm] + 0.0566787 L-Threonine [cytoplasm] + 0.002 L-Tryptophan [cytoplasm] + 0.00134 tetradecanoate (n-C14:0) [chloroplast] + 0.0327408 L-Tyrosine [cytoplasm] + 0.0586156 UTP [cytoplasm] + 0.0724739 L-Valine [cytoplasm] + 5.58219e-08 Violaxanthin [thylakoid] + 0.00134 omega hydroxy tetradecanoate (n-C14:0) [chloroplast] + 4.78474e-08 Zeaxanthin [thylakoid] + 0.0105224 Phosphatidylcholine (18:2(9Z,12Z)/18:3(5Z,9Z,12Z)) [cytoplasm] + 0.00667934 Phosphatidylcholine (18:1(9Z)/18:2(9Z,12Z)) [cytoplasm] + 0.00296133 Phosphatidylcholine (18:1(9Z)/18:1(9Z)) [cytoplasm] + 0.0033547 Phosphatidylcholine (18:0/18:1(9Z)) [cytoplasm] + 0.00707271 Phosphatidylcholine (18:0/18:2(9Z,12Z)) [cytoplasm] + 0.0071978 Phosphatidylcholine (18:0/18:3(5Z,9Z,12Z)) [cytoplasm] + 0.00296133 Phosphatidylcholine (18:1(11Z)/18:1(9Z)) [cytoplasm] + 0.00667934 Phosphatidylcholine (18:1(11Z)/18:2(9Z,12Z)) [cytoplasm] + 0.00680443 Phosphatidylcholine (18:1(11Z)/18:3(5Z,9Z,12Z)) [cytoplasm] + 1.0379e-06 Rhodopsin [chloroplast] → 38.78 ADP [cytoplasm] + 38.78 H+ [cytoplasm] + 38.78 Phosphate [cytoplasm]. Biomass (heterotrophic), no gene assigned.